One subsystem of AGORA 1.03 Coprococcus comes ATCC 27758, a genome-scale metabolic model of Coprococcus comes ATCC 27758: 26 reactions and 21 genes.

reaction | equation | compartment | EC | gene rule | PMID
glucosamine-1-phosphate N-acetyltransferase | Acetyl-CoA + D-Glucosamine 1-phosphate => N-Acetyl-D-glucosamine 1-phosphate + CoA + H+ | cytosol | 2.3.1.157, 2.3.1.4 | 470146.3.peg.1723 | -
glutamine synthetase (uaaAgld) | ATP + Ammonium + Undecaprenyl-diphospho-N-acetylmuramoyl-(N-acetylglucosamine)-L-alanyl-D-glutamyl-L-lysyl-D-alanyl-D-alanine => ADP + H+ + phosphate + Undecaprenyl-diphospho-N-acetylmuramoyl-(N-acetylglucosamine)-L-alanyl-D-glutaminyl-L-lysyl-D-alanyl-D-alanine | cytosol | 6.3.1.2 | 470146.3.peg.21 | -
Hexadecanoyl(palmitoyl)-glycerol-3-phosphate O-acyltransferase | Glycerol 3-phosphate + fa6coa,Iso-C16:0 CoA Isohexadecanoyl-CoA <=> 1-hexadecanoyl-sn-glycerol 3-phosphate + CoA | cytosol | - | 470146.3.peg.1682 and 470146.3.peg.1683 and 470146.3.peg.2937 | -
phosphoglucosamine mutase | D-Glucosamine 1-phosphate <=> D-Glucosamine 6-phosphate | cytosol | 5.4.2.10 | 470146.3.peg.57 | -
Stearoyl-glycerol-3-phosphate O-acyltransferase | Glycerol 3-phosphate + Stearoyl-CoA (n-C18:0CoA) => 1-octadecanoyl-sn-glycerol 3-phosphate + CoA | cytosol | - | 470146.3.peg.1682 and 470146.3.peg.1683 and 470146.3.peg.2937 | -
Tetradecanoyl-CoA(myristoyl)-glycerol-3-phosphate O-acyltransferase | Glycerol 3-phosphate + Tetradecanoyl-CoA (n-C14:0CoA) <=> 1-tetradecanoyl-sn-glycerol 3-phosphate + CoA | cytosol | - | 470146.3.peg.1682 and 470146.3.peg.1683 and 470146.3.peg.2937 | -
DTDP-4-Dehydrorhamnose 3, 5-Epimerase | dTDP-4-dehydro-6-deoxy-alpha-D-glucose(2-) => dTDP-4-dehydro-6-deoxy-L-mannose(2-) | cytosol | 5.1.3.13 | 470146.3.peg.571 | -
Minor teichoic acid synthesis (n=30) | H2O + 30 UDP-N-acetyl-D-galactosamine(2-) + 30 UDPglucose <=> minor teichoic acid (acetylgalactosamine glucose phosphate, n=30) + 30 UDP + 30 UMP | cytosol | - | - | -
Teichoic acid D-alanine substituted export | Peptidoglycan polymer (n-1 subunits) + Prenol-45n teichoic acid-alanine substituted <=> glycerol teichoic acid (n=45), linked, D-ala substituted + Undecaprenyl phosphate | cytosol | - | 470146.3.peg.2766 or 470146.3.peg.588 | -
phospho-N-acetylmuramoyl-pentapeptide-transferase (gamma-glutamate) | UDP-N-acetylmuramoyl-L-alanyl-gamma-D-glutamyl-L-lysyl-D-alanyl-D-alanine + Undecaprenyl phosphate => Undecaprenyl-diphospho-N-acetylmuramoyl-L-alanyl-gamma-D-glutamyl-L-lysyl-D-alanyl-D-alanine + UMP | cytosol | 2.7.8.13 | 470146.3.peg.1544 | -
UDP-N-acetylglucosamine-N-acetylmuramyl-(pentapeptide)pyrophosphoryl-undecaprenol N-acetylglucosamine transferase | Undecaprenyl-diphospho-N-acetylmuramoyl-L-alanyl-gamma-D-glutamyl-L-lysyl-D-alanyl-D-alanine + UDP-N-acetyl-alpha-D-glucosamine(2-) => H+ + Undecaprenyl-diphospho-N-acetylmuramoyl-(N-acetylglucosamine)-L-alanyl-gamma-D-glutamyl-L-lysyl-D-alanyl-D-alanine + UDP | cytosol | 2.4.1.227 | 470146.3.peg.2566 | -
glutamine synthetase (uaaGgla) | ATP + Ammonium + Undecaprenyl-diphospho-N-acetylmuramoyl-(N-acetylglucosamine)-L-alanyl-gamma-D-glutamyl-L-lysyl-D-alanyl-D-alanine => ADP + H+ + phosphate + Undecaprenyl-diphospho-N-acetylmuramoyl-(N-acetylglucosamine)-L-alanyl-D-isoglutaminyl-L-lysyl-D-alanyl-D-alanine | cytosol | 6.3.1.2, 6.3.5.- | 470146.3.peg.21 | -
phospho-N-acetylmuramoyl-pentapeptide-transferase (meso-2,6-diaminopimelate) | Undecaprenyl phosphate + UDP-N-acetylmuramoyl-L-alanyl-D-glutamyl-meso-2,6-diaminopimeloyl-D-alanyl-D-alanine => Undecaprenyl-diphospho-N-acetylmuramoyl-L-alanyl-D-glutamyl-meso-2,6-diaminopimeloyl-D-alanyl-D-alanine + UMP | cytosol | 2.7.8.13 | 470146.3.peg.1544 | -
UDP-N-acetylglucosamine-N-acetylmuramyl-(pentapeptide)pyrophosphoryl-undecaprenol N-acetylglucosamine transferase | UDP-N-acetyl-alpha-D-glucosamine(2-) + Undecaprenyl-diphospho-N-acetylmuramoyl-L-alanyl-D-glutamyl-meso-2,6-diaminopimeloyl-D-alanyl-D-alanine => H+ + Undecaprenyl-diphospho-N-acetylmuramoyl-(N-acetylglucosamine)-L-ala-D-glu-meso-2,6-diaminopimeloyl-D-ala-D-ala + UDP | cytosol | 2.4.1.227 | 470146.3.peg.2566 | -
glutamine synthetase (uaagmda) | ATP + Ammonium + Undecaprenyl-diphospho-N-acetylmuramoyl-(N-acetylglucosamine)-L-ala-D-glu-meso-2,6-diaminopimeloyl-D-ala-D-ala => ADP + H+ + phosphate + Undecaprenyl-diphospho-N-acetylmuramoyl-(N-acetylglucosamine)-L-alanyl-D-glutaminyl-meso-2,6-diaminopimeloyl-D-alanyl-D-alanine | cytosol | 6.3.1.2 | 470146.3.peg.21 | -
Peptidoglycan subunit synthesis | Peptidoglycan polymer (n-1 subunits) + H+ + Undecaprenyl-diphospho-N-acetylmuramoyl-(N-acetylglucosamine)-L-ala-D-glu-meso-2,6-diaminopimeloyl-D-ala-D-ala => Peptidoglycan polymer (n subunits) + CO2 + Undecaprenyl diphosphate | cytosol | - | 470146.3.peg.2699 | -
undecaprenyl-diphosphatase | H2O + Undecaprenyl diphosphate => H+ + phosphate + Undecaprenyl phosphate | cytosol | - | 470146.3.peg.1877 | -
Teichoic acid glucose substituted export | Peptidoglycan polymer (n-1 subunits) + Prenol-45n teichoic acid-glucose substituted <=> glycerol teichoic acid (n=45), linked, glucose substituted + Undecaprenyl phosphate | cytosol | - | 470146.3.peg.2766 or 470146.3.peg.588 | -
Teichoic acid unsubstituted export | Peptidoglycan polymer (n-1 subunits) + Prenol-45n teichoic acid <=> glycerol teichoic acid (n=45), linked, unsubstituted + Undecaprenyl phosphate | cytosol | - | 470146.3.peg.2766 or 470146.3.peg.588 | -
UDP-N-acetylenolpyruvoylglucosamine reductase | H+ + NADPH + UDP-N-acetyl-3-O-(1-carboxyvinyl)-D-glucosamine => NADP+ + UDP-N-acetylmuramate | cytosol | 1.3.1.98 | 470146.3.peg.1904 | -
UDP-N-acetylmuramoyl-L-alanine synthetase | L-alanine + ATP + UDP-N-acetylmuramate => ADP + H+ + phosphate + UDP-N-acetylmuramoyl-L-alanine | cytosol | 6.3.2.8 | 470146.3.peg.249 | -
UDP-N-acetylmuramoyl-L-alanyl-D-glutamate synthetase | ATP + D-Glutamate + UDP-N-acetylmuramoyl-L-alanine => ADP + H+ + phosphate + UDP-N-acetylmuramoyl-L-alanyl-D-glutamate | cytosol | 6.3.2.9 | 470146.3.peg.1543 | -
UDP-N-acetylmuramoyl-L-alanyl-D-glutamyl-meso-2,6-diaminopimelate synthetase | meso-2,6-Diaminoheptanedioate + ATP + UDP-N-acetylmuramoyl-L-alanyl-D-glutamate => ADP + H+ + phosphate + UDP-N-acetylmuramoyl-L-alanyl-D-gamma-glutamyl-meso-2,6-diaminopimelate | cytosol | 6.3.2.13 | 470146.3.peg.1094 and 470146.3.peg.1095 | -
UDP-N-acetylmuramoyl-L-alanyl-D-glutamyl-meso-2,6-diaminopimeloyl-D-alanyl-D-alanine synthetase | D-Alanyl-D-alanine + ATP + UDP-N-acetylmuramoyl-L-alanyl-D-gamma-glutamyl-meso-2,6-diaminopimelate => ADP + H+ + phosphate + UDP-N-acetylmuramoyl-L-alanyl-D-glutamyl-meso-2,6-diaminopimeloyl-D-alanyl-D-alanine | cytosol | 6.3.2.10 | 470146.3.peg.241 and 470146.3.peg.243 | -
Undecaprenyl diphosphate synthase | Farnesyl diphosphate + 8 Isopentenyl diphosphate => 8 Diphosphate + Undecaprenyl diphosphate | cytosol | 2.5.1, 2.5.1.31, 2.5.1. | - | -
URFGTT | 2-Octaprenyl-6-methoxy-1,4-benzoquinone + S-Adenosyl-L-methionine => 2-Octaprenyl-3-methyl-6-methoxy-1,4-benzoquinone + S-Adenosyl-L-homocysteine + H+ | cytosol | 2.1.1.163, 2.1.1.201 | 470146.3.peg.267 | -

Subsystem: Cell wall biosynthesis